Transport, periplasmatic in Escherichia coli STEC 94C (part 6 of 6)
Subsystem of AGORA2 Escherichia coli STEC 94C, a genome-scale metabolic model of Escherichia coli STEC 94C, version 2.01. It holds 1139 reactions.

960. Glucuronate transport in via proton symport SCH 57871 Glucuronide, periplasmatic (SCH_57871_GLCt2pp)
   H+ [periplasm] + SCH 57871 Glucuronide [periplasm] → H+ [cytosol] + SCH 57871 Glucuronide [cytosol]

961. beta-glucuronidase reaction product export SCH 57871, periplasmatic (SCH_57871tepp)
   SCH 57871 [cytosol] → SCH 57871 [periplasm]

962. SCH 57871 diffusion extracellular to periplasm (SCH_57871tex)
   SCH 57871 [extracellular space] ⇌ SCH 57871 [periplasm]

963. selenite diffusion extracellular to periplasm (SELNItex)
   selenite [extracellular space] ⇌ selenite [periplasm]

964. selenate diffusion extracellular to periplasm (SELtex)
   selenate [extracellular space] ⇌ selenate [periplasm]

965. D-serine diffusion extracellular to periplasm (SER_Dtex)
   D-serine [extracellular space] ⇌ D-serine [periplasm]

966. d_Serine transport via proton symport, periplasmatic (DSERt2rpp)
   H+ [periplasm] + D-serine [periplasm] ⇌ H+ [cytosol] + D-serine [cytosol]

967. L-serine diffusion extracellular to periplasm (SER_Ltex)
   L-serine [extracellular space] ⇌ L-serine [periplasm]

968. Major Facilitator (Mfs) Tcdb:2.A.18.8.1, periplasmatic (r2471pp)
   H+ [periplasm] + L-serine [periplasm] → H+ [cytosol] + L-serine [cytosol]

969. Major Facilitator (Mfs) Tcdb:2.A.1.44.1, periplasmatic (r2526pp)
   L-serine [periplasm] ⇌ L-serine [cytosol]

970. Nw 1689 Acyl Glucuronide diffusion extracellular to periplasm (SFND_1689_GLCtex)
   Nw 1689 Acyl Glucuronide [extracellular space] ⇌ Nw 1689 Acyl Glucuronide [periplasm]

971. Glucuronate transport in via proton symport Nw 1689 Acyl Glucuronide, periplasmatic (SFND_1689_GLCt2pp)
   H+ [periplasm] + Nw 1689 Acyl Glucuronide [periplasm] → H+ [cytosol] + Nw 1689 Acyl Glucuronide [cytosol]

972. beta-glucuronidase reaction product export Nw 1689 (N-Dealkylated Safinamide), periplasmatic (SFND_1689tepp)
   Nw 1689 (N-Dealkylated Safinamide) [cytosol] → Nw 1689 (N-Dealkylated Safinamide) [periplasm]

973. Nw 1689 (N-Dealkylated Safinamide) diffusion extracellular to periplasm (SFND_1689tex)
   Nw 1689 (N-Dealkylated Safinamide) [extracellular space] ⇌ Nw 1689 (N-Dealkylated Safinamide) [periplasm]

974. Sulfathiazole Glucuronide diffusion extracellular to periplasm (SFTZ_GLCtex)
   Sulfathiazole Glucuronide [extracellular space] ⇌ Sulfathiazole Glucuronide [periplasm]

975. Glucuronate transport in via proton symport Sulfathiazole Glucuronide, periplasmatic (SFTZ_GLCt2pp)
   H+ [periplasm] + Sulfathiazole Glucuronide [periplasm] → H+ [cytosol] + Sulfathiazole Glucuronide [cytosol]

976. beta-glucuronidase reaction product export Sulfathiazole, periplasmatic (SFTZtepp)
   Sulfathiazole [cytosol] → Sulfathiazole [periplasm]

977. Sulfathiazole diffusion extracellular to periplasm (SFTZtex)
   Sulfathiazole [extracellular space] ⇌ Sulfathiazole [periplasm]

978. Siroheme diffusion extracellular to periplasm (SHEMEtex)
   Siroheme [extracellular space] ⇌ Siroheme [periplasm]

979. Siroheme transport via ABC system, periplasmatic (SHEMEabcpp)
   ATP [cytosol] + H2O [cytosol] + Siroheme [periplasm] → ADP [cytosol] + H+ [cytosol] + phosphate [cytosol] + Siroheme [cytosol]

980. simvastatin-acyl-glucuronide diffusion extracellular to periplasm (SIMVGLUCtex)
   simvastatin-acyl-glucuronide [extracellular space] ⇌ simvastatin-acyl-glucuronide [periplasm]

981. Glucuronate transport in via proton symport simvastatin-acyl-glucuronide, periplasmatic (SIMVGLUCt2pp)
   H+ [periplasm] + simvastatin-acyl-glucuronide [periplasm] → H+ [cytosol] + simvastatin-acyl-glucuronide [cytosol]

982. 2-Sulfamoylacetylphenol Glucuronide diffusion extracellular to periplasm (SMAP_GLCtex)
   2-Sulfamoylacetylphenol Glucuronide [extracellular space] ⇌ 2-Sulfamoylacetylphenol Glucuronide [periplasm]

983. Glucuronate transport in via proton symport 2-Sulfamoylacetylphenol Glucuronide, periplasmatic (SMAP_GLCt2pp)
   H+ [periplasm] + 2-Sulfamoylacetylphenol Glucuronide [periplasm] → H+ [cytosol] + 2-Sulfamoylacetylphenol Glucuronide [cytosol]

984. beta-glucuronidase reaction product export 2-Sulfamoylacetylphenol, periplasmatic (SMAPtepp)
   2-Sulfamoylacetylphenol [cytosol] → 2-Sulfamoylacetylphenol [periplasm]

985. 2-Sulfamoylacetylphenol diffusion extracellular to periplasm (SMAPtex)
   2-Sulfamoylacetylphenol [extracellular space] ⇌ 2-Sulfamoylacetylphenol [periplasm]

986. beta-glucuronidase reaction product export simvastatin dihydroxy acid form, periplasmatic (SMVACIDtepp)
   simvastatin dihydroxy acid form [cytosol] → simvastatin dihydroxy acid form [periplasm]

987. simvastatin dihydroxy acid form diffusion extracellular to periplasm (SMVACIDtex)
   simvastatin dihydroxy acid form [extracellular space] ⇌ simvastatin dihydroxy acid form [periplasm]

988. SN38 glucuronide diffusion extracellular to periplasm (SN38Gtex)
   SN38 glucuronide [extracellular space] ⇌ SN38 glucuronide [periplasm]

989. Glucuronate transport in via proton symport SN38 glucuronide, periplasmatic (SN38Gt2pp)
   H+ [periplasm] + SN38 glucuronide [periplasm] → H+ [cytosol] + SN38 glucuronide [cytosol]

990. beta-glucuronidase reaction product export SN-38 (active metabolite of irinotecan), periplasmatic (SN38tepp)
   SN-38 [cytosol] → SN-38 [periplasm]

991. SN-38 diffusion extracellular to periplasm (SN38tex)
   SN-38 [extracellular space] ⇌ SN-38 [periplasm]

992. sulfate diffusion extracellular to periplasm (SO4tex)
   sulfate [extracellular space] ⇌ sulfate [periplasm]

993. sulfate transport in via proton symport, periplasmatic (SO4t2pp)
   H+ [periplasm] + sulfate [periplasm] ⇌ H+ [cytosol] + sulfate [cytosol]

994. sulfate transport via ABC system, periplasmatic (SULabcpp), EC 3.6.3.25
   ATP [cytosol] + H2O [cytosol] + sulfate [periplasm] → ADP [cytosol] + H+ [cytosol] + phosphate [cytosol] + sulfate [cytosol]

995. Spermidine diffusion extracellular to periplasm (SPMDtex)
   Spermidine [extracellular space] ⇌ Spermidine [periplasm]

996. spermidine transport via ABC system, periplasmatic (SPMDabcpp), EC 3.6.3.31
   ATP [cytosol] + H2O [cytosol] + Spermidine [periplasm] → ADP [cytosol] + H+ [cytosol] + phosphate [cytosol] + Spermidine [cytosol]

997. Sulfinpyrazone Glucuronide diffusion extracellular to periplasm (SPZ_GLCtex)
   Sulfinpyrazone Glucuronide [extracellular space] ⇌ Sulfinpyrazone Glucuronide [periplasm]

998. Glucuronate transport in via proton symport Sulfinpyrazone Glucuronide, periplasmatic (SPZ_GLCt2pp)
   H+ [periplasm] + Sulfinpyrazone Glucuronide [periplasm] → H+ [cytosol] + Sulfinpyrazone Glucuronide [cytosol]

999. Sulfinpyrazone Sulfone Glucuronide diffusion extracellular to periplasm (SPZ_SFN_GLCtex)
   Sulfinpyrazone Sulfone Glucuronide [extracellular space] ⇌ Sulfinpyrazone Sulfone Glucuronide [periplasm]

1000. Glucuronate transport in via proton symport Sulfinpyrazone Sulfone Glucuronide, periplasmatic (SPZ_SFN_GLCt2pp)
   H+ [periplasm] + Sulfinpyrazone Sulfone Glucuronide [periplasm] → H+ [cytosol] + Sulfinpyrazone Sulfone Glucuronide [cytosol]

1001. beta-glucuronidase reaction product export Sulfinpyrazone Sulfone, periplasmatic (SPZ_SFNtepp)
   Sulfinpyrazone Sulfone [cytosol] → Sulfinpyrazone Sulfone [periplasm]

1002. Sulfinpyrazone Sulfone diffusion extracellular to periplasm (SPZ_SFNtex)
   Sulfinpyrazone Sulfone [extracellular space] ⇌ Sulfinpyrazone Sulfone [periplasm]

1003. beta-glucuronidase reaction product export Sulfinpyrazone, periplasmatic (SPZtepp)
   Sulfinpyrazone [cytosol] → Sulfinpyrazone [periplasm]

1004. Sulfinpyrazone diffusion extracellular to periplasm (SPZtex)
   Sulfinpyrazone [extracellular space] ⇌ Sulfinpyrazone [periplasm]

1005. Sitagliptin M3 (Ether Glucuronide Conjugate Of A Hydroxylated Derivative) diffusion extracellular to periplasm (STG_M3tex)
   Sitagliptin M3 (Ether Glucuronide Conjugate Of A Hydroxylated Derivative) [extracellular space] ⇌ Sitagliptin M3 (Ether Glucuronide Conjugate Of A Hydroxylated Derivative) [periplasm]

1006. Glucuronate transport in via proton symport Sitagliptin M3 (Ether Glucuronide Conjugate Of A Hydroxylated Derivative), periplasm... <Preview truncated at 128 characters> (STG_M3t2pp)
   H+ [periplasm] + Sitagliptin M3 (Ether Glucuronide Conjugate Of A Hydroxylated Derivative) [periplasm] → H+ [cytosol] + Sitagliptin M3 (Ether Glucuronide Conjugate Of A Hydroxylated Derivative) [cytosol]

1007. Sitagliptin M4 (N-Carbomyl Glucuronide Conjugate) diffusion extracellular to periplasm (STG_M4tex)
   Sitagliptin M4 (N-Carbomyl Glucuronide Conjugate) [extracellular space] ⇌ Sitagliptin M4 (N-Carbomyl Glucuronide Conjugate) [periplasm]

1008. Glucuronate transport in via proton symport Sitagliptin M4 (N-Carbomyl Glucuronide Conjugate), periplasmatic (STG_M4t2pp)
   H+ [periplasm] + Sitagliptin M4 (N-Carbomyl Glucuronide Conjugate) [periplasm] → H+ [cytosol] + Sitagliptin M4 (N-Carbomyl Glucuronide Conjugate) [cytosol]

1009. beta-glucuronidase reaction product export Sitagliptin, periplasmatic (STGtepp)
   Sitagliptin [cytosol] → Sitagliptin [periplasm]

1010. Sitagliptin diffusion extracellular to periplasm (STGtex)
   Sitagliptin [extracellular space] ⇌ Sitagliptin [periplasm]

1011. Sucrose diffusion extracellular to periplasm (SUCRtex)
   Sucrose [extracellular space] ⇌ Sucrose [periplasm]

1012. sucrose transport via PEP:Pyr PTS, periplasmatic (SUCptspp)
   Phosphoenolpyruvate [cytosol] + Sucrose [periplasm] → Pyruvate [cytosol] + Sucrose 6-phosphate [cytosol]

1013. sulfoacetate diffusion extracellular to periplasm (SULFACtex)
   sulfoacetate [extracellular space] ⇌ sulfoacetate [periplasm]

1014. sulfoacetate transport via ABC system, periplasmatic (SULFACabcpp)
   ATP [cytosol] + H2O [cytosol] + sulfoacetate [periplasm] → ADP [cytosol] + H+ [cytosol] + phosphate [cytosol] + sulfoacetate [cytosol]

1015. S-4-Hydroxywarfarin Glucuronate diffusion extracellular to periplasm (S_4OH_WARF_GLCtex)
   S-4-Hydroxywarfarin Glucuronate [extracellular space] ⇌ S-4-Hydroxywarfarin Glucuronate [periplasm]

1016. Glucuronate transport in via proton symport S-4-Hydroxywarfarin Glucuronate, periplasmatic (S_4OH_WARF_GLCt2pp)
   S-4-Hydroxywarfarin Glucuronate [periplasm] + H+ [periplasm] → S-4-Hydroxywarfarin Glucuronate [cytosol] + H+ [cytosol]

1017. beta-glucuronidase reaction product export S-4-Hydroxywarfarin, periplasmatic (S_4OH_WARFtepp)
   S-4-Hydroxywarfarin [cytosol] → S-4-Hydroxywarfarin [periplasm]

1018. S-4-Hydroxywarfarin diffusion extracellular to periplasm (S_4OH_WARFtex)
   S-4-Hydroxywarfarin [extracellular space] ⇌ S-4-Hydroxywarfarin [periplasm]

1019. S-6-Hydroxywarfarin Glucuronate diffusion extracellular to periplasm (S_6OH_WARF_GLCtex)
   S-6-Hydroxywarfarin Glucuronate [extracellular space] ⇌ S-6-Hydroxywarfarin Glucuronate [periplasm]

1020. Glucuronate transport in via proton symport S-6-Hydroxywarfarin Glucuronate, periplasmatic (S_6OH_WARF_GLCt2pp)
   S-6-Hydroxywarfarin Glucuronate [periplasm] + H+ [periplasm] → S-6-Hydroxywarfarin Glucuronate [cytosol] + H+ [cytosol]

1021. beta-glucuronidase reaction product export S-6-Hydroxywarfarin, periplasmatic (S_6OH_WARFtepp)
   S-6-Hydroxywarfarin [cytosol] → S-6-Hydroxywarfarin [periplasm]

1022. S-6-Hydroxywarfarin diffusion extracellular to periplasm (S_6OH_WARFtex)
   S-6-Hydroxywarfarin [extracellular space] ⇌ S-6-Hydroxywarfarin [periplasm]

1023. D-Tagaturonate diffusion extracellular to periplasm (TAGURtex)
   D-Tagaturonate [extracellular space] ⇌ D-Tagaturonate [periplasm]

1024. D-Tagaturonate transport via ABC system, periplasmatic (TAGURabcpp)
   ATP [cytosol] + H2O [cytosol] + D-Tagaturonate [periplasm] → ADP [cytosol] + H+ [cytosol] + phosphate [cytosol] + D-Tagaturonate [cytosol]

1025. N-(2-Methyl-3-Chlorophenyl)-Anthranilic Acid diffusion extracellular to periplasm (TATtex)
   N-(2-Methyl-3-Chlorophenyl)-Anthranilic Acid [extracellular space] ⇌ N-(2-Methyl-3-Chlorophenyl)-Anthranilic Acid [periplasm]

1026. Glucuronate transport in via proton symport N-(2-Methyl-3-Chlorophenyl)-Anthranilic Acid, periplasmatic (TATt2pp)
   H+ [periplasm] + N-(2-Methyl-3-Chlorophenyl)-Anthranilic Acid [periplasm] → H+ [cytosol] + N-(2-Methyl-3-Chlorophenyl)-Anthranilic Acid [cytosol]

1027. Taurine diffusion extracellular to periplasm (TAURtex)
   Taurine [extracellular space] ⇌ Taurine [periplasm]

1028. taurine transport via ABC system, periplasmatic (TAURabcpp), EC 3.6.3.36
   ATP [cytosol] + H2O [cytosol] + Taurine [periplasm] → ADP [cytosol] + H+ [cytosol] + phosphate [cytosol] + Taurine [cytosol]

1029. Troglitazone Glucuronide diffusion extracellular to periplasm (TGZ_GLCtex)
   Troglitazone Glucuronide [extracellular space] ⇌ Troglitazone Glucuronide [periplasm]

1030. Glucuronate transport in via proton symport Troglitazone Glucuronide, periplasmatic (TGZ_GLCt2pp)
   H+ [periplasm] + Troglitazone Glucuronide [periplasm] → H+ [cytosol] + Troglitazone Glucuronide [cytosol]

1031. beta-glucuronidase reaction product export Troglitazone, periplasmatic (TGZtepp)
   Troglitazone [cytosol] → Troglitazone [periplasm]

1032. Troglitazone diffusion extracellular to periplasm (TGZtex)
   Troglitazone [extracellular space] ⇌ Troglitazone [periplasm]

1033. Tetrahydrofolate secretion, periplasmatic (THFtepp)
   5,6,7,8-Tetrahydrofolate [cytosol] → 5,6,7,8-Tetrahydrofolate [periplasm]

1034. 5,6,7,8-Tetrahydrofolate diffusion extracellular to periplasm (THFtex)
   5,6,7,8-Tetrahydrofolate [extracellular space] ⇌ 5,6,7,8-Tetrahydrofolate [periplasm]

1035. Thiamin diffusion extracellular to periplasm (THMtex)
   Thiamin [extracellular space] ⇌ Thiamin [periplasm]

1036. thiamine transport via ABC system, periplasmatic (THMabcpp)
   ATP [cytosol] + H2O [cytosol] + Thiamin [periplasm] → ADP [cytosol] + H+ [cytosol] + phosphate [cytosol] + Thiamin [cytosol]

1037. Thiamine export via diffusion, periplasmatic (THMtepp)
   Thiamin [cytosol] → Thiamin [periplasm]

1038. L-threonine diffusion extracellular to periplasm (THR_Ltex)
   L-threonine [extracellular space] ⇌ L-threonine [periplasm]

1039. L-threonine reversible transport via proton symport, periplasmatic (THRt2rpp)
   H+ [periplasm] + L-threonine [periplasm] ⇌ H+ [cytosol] + L-threonine [cytosol]

1040. beta-glucuronidase reaction product export thiomethyl-sulphoxide-conjugate-acetaminophen, periplasmatic (THSACMPtepp)
   thiomethyl-sulphoxide-conjugate-acetaminophen [cytosol] → thiomethyl-sulphoxide-conjugate-acetaminophen [periplasm]

1041. thiomethyl-sulphoxide-conjugate-acetaminophen diffusion extracellular to periplasm (THSACMPtex)
   thiomethyl-sulphoxide-conjugate-acetaminophen [extracellular space] ⇌ thiomethyl-sulphoxide-conjugate-acetaminophen [periplasm]

1042. Thymidine diffusion extracellular to periplasm (THYMDtex)
   Thymidine [extracellular space] ⇌ Thymidine [periplasm]

1043. Thymidine Transport in via Proton Symport Reversible, periplasmatic (THMDt2rpp)
   H+ [periplasm] + Thymidine [periplasm] ⇌ H+ [cytosol] + Thymidine [cytosol]

1044. Thymidine Transport in via Sodium Symport, periplasmatic (THMDt4pp)
   Sodium [periplasm] + Thymidine [periplasm] → Sodium [cytosol] + Thymidine [cytosol]

1045. beta-glucuronidase reaction product export Tolfenamic Acid 1A, periplasmatic (TLF_A_1Atepp)
   Tolfenamic Acid 1A [cytosol] → Tolfenamic Acid 1A [periplasm]

1046. Tolfenamic Acid 1A diffusion extracellular to periplasm (TLF_A_1Atex)
   Tolfenamic Acid 1A [extracellular space] ⇌ Tolfenamic Acid 1A [periplasm]

1047. beta-glucuronidase reaction product export Tolfenamic Acid 1B, periplasmatic (TLF_A_1Btepp)
   Tolfenamic Acid 1B [cytosol] → Tolfenamic Acid 1B [periplasm]

1048. Tolfenamic Acid 1B diffusion extracellular to periplasm (TLF_A_1Btex)
   Tolfenamic Acid 1B [extracellular space] ⇌ Tolfenamic Acid 1B [periplasm]

1049. beta-glucuronidase reaction product export Tolfenamic Acid 1X, periplasmatic (TLF_A_1Xtepp)
   Tolfenamic Acid 1X [cytosol] → Tolfenamic Acid 1X [periplasm]

1050. Tolfenamic Acid 1X diffusion extracellular to periplasm (TLF_A_1Xtex)
   Tolfenamic Acid 1X [extracellular space] ⇌ Tolfenamic Acid 1X [periplasm]

1051. beta-glucuronidase reaction product export Tolfenamic Acid 2A, periplasmatic (TLF_A_2Atepp)
   Tolfenamic Acid 2A [cytosol] → Tolfenamic Acid 2A [periplasm]

1052. Tolfenamic Acid 2A diffusion extracellular to periplasm (TLF_A_2Atex)
   Tolfenamic Acid 2A [extracellular space] ⇌ Tolfenamic Acid 2A [periplasm]

1053. beta-glucuronidase reaction product export Tolfenamic Acid 2, periplasmatic (TLF_A_2tepp)
   Tolfenamic Acid 2 [cytosol] → Tolfenamic Acid 2 [periplasm]

1054. Tolfenamic Acid 2 diffusion extracellular to periplasm (TLF_A_2tex)
   Tolfenamic Acid 2 [extracellular space] ⇌ Tolfenamic Acid 2 [periplasm]

1055. beta-glucuronidase reaction product export Tolfenamic Acid 3, periplasmatic (TLF_A_3tepp)
   Tolfenamic Acid 3 [cytosol] → Tolfenamic Acid 3 [periplasm]

1056. Tolfenamic Acid 3 diffusion extracellular to periplasm (TLF_A_3tex)
   Tolfenamic Acid 3 [extracellular space] ⇌ Tolfenamic Acid 3 [periplasm]

1057. beta-glucuronidase reaction product export Tolfenamic Acid 4, periplasmatic (TLF_A_4tepp)
   Tolfenamic Acid 4 [cytosol] → Tolfenamic Acid 4 [periplasm]

1058. Tolfenamic Acid 4 diffusion extracellular to periplasm (TLF_A_4tex)
   Tolfenamic Acid 4 [extracellular space] ⇌ Tolfenamic Acid 4 [periplasm]

1059. N-(2-Hydroxymethyl-3-Chlorophenyl)-Anthranilic Acid  diffusion extracellular to periplasm (TLF_A_M1tex)
   N-(2-Hydroxymethyl-3-Chlorophenyl)-Anthranilic Acid [extracellular space] ⇌ N-(2-Hydroxymethyl-3-Chlorophenyl)-Anthranilic Acid [periplasm]

1060. Glucuronate transport in via proton symport N-(2-Hydroxymethyl-3-Chlorophenyl)-Anthranilic Acid, periplasmatic (TLF_A_M1t2pp)
   H+ [periplasm] + N-(2-Hydroxymethyl-3-Chlorophenyl)-Anthranilic Acid [periplasm] → H+ [cytosol] + N-(2-Hydroxymethyl-3-Chlorophenyl)-Anthranilic Acid [cytosol]

1061. N-(2-Hydroxymethyl-3-Chloro-4-Hydroxyphenyl)-Anthranilic Acid  diffusion extracellular to periplasm (TLF_A_M2tex)
   N-(2-Hydroxymethyl-3-Chloro-4-Hydroxyphenyl)-Anthranilic Acid [extracellular space] ⇌ N-(2-Hydroxymethyl-3-Chloro-4-Hydroxyphenyl)-Anthranilic Acid [periplasm]

1062. Glucuronate transport in via proton symport N-(2-Hydroxymethyl-3-Chloro-4-Hydroxyphenyl)-Anthranilic Acid, periplasmatic (TLF_A_M2t2pp)
   H+ [periplasm] + N-(2-Hydroxymethyl-3-Chloro-4-Hydroxyphenyl)-Anthranilic Acid [periplasm] → H+ [cytosol] + N-(2-Hydroxymethyl-3-Chloro-4-Hydroxyphenyl)-Anthranilic Acid [cytosol]

1063. N-(2-Formyl-3-Chlorophenyl) Anthranilic Acid  diffusion extracellular to periplasm (TLF_A_M3tex)
   N-(2-Formyl-3-Chlorophenyl) Anthranilic Acid [extracellular space] ⇌ N-(2-Formyl-3-Chlorophenyl) Anthranilic Acid [periplasm]

1064. Glucuronate transport in via proton symport N-(2-Formyl-3-Chlorophenyl) Anthranilic Acid, periplasmatic (TLF_A_M3t2pp)
   H+ [periplasm] + N-(2-Formyl-3-Chlorophenyl) Anthranilic Acid [periplasm] → H+ [cytosol] + N-(2-Formyl-3-Chlorophenyl) Anthranilic Acid [cytosol]

1065. Tolfenamic Acid M4A diffusion extracellular to periplasm (TLF_A_M4Atex)
   Tolfenamic Acid M4A [extracellular space] ⇌ Tolfenamic Acid M4A [periplasm]

1066. Glucuronate transport in via proton symport Tolfenamic Acid M4A, periplasmatic (TLF_A_M4At2pp)
   H+ [periplasm] + Tolfenamic Acid M4A [periplasm] → H+ [cytosol] + Tolfenamic Acid M4A [cytosol]

1067. N-(2-Methyl-3- Chloro-4-Hydroxyphenyl)-Anthranilic Acid  diffusion extracellular to periplasm (TLF_A_M4tex)
   N-(2-Methyl-3- Chloro-4-Hydroxyphenyl)-Anthranilic Acid [extracellular space] ⇌ N-(2-Methyl-3- Chloro-4-Hydroxyphenyl)-Anthranilic Acid [periplasm]

1068. Glucuronate transport in via proton symport N-(2-Methyl-3- Chloro-4-Hydroxyphenyl)-Anthranilic Acid, periplasmatic (TLF_A_M4t2pp)
   H+ [periplasm] + N-(2-Methyl-3- Chloro-4-Hydroxyphenyl)-Anthranilic Acid [periplasm] → H+ [cytosol] + N-(2-Methyl-3- Chloro-4-Hydroxyphenyl)-Anthranilic Acid [cytosol]

1069. Tolfenamic Acid M5A diffusion extracellular to periplasm (TLF_A_M5Atex)
   Tolfenamic Acid M5A [extracellular space] ⇌ Tolfenamic Acid M5A [periplasm]

1070. Glucuronate transport in via proton symport Tolfenamic Acid M5A, periplasmatic (TLF_A_M5At2pp)
   H+ [periplasm] + Tolfenamic Acid M5A [periplasm] → H+ [cytosol] + Tolfenamic Acid M5A [cytosol]

1071. Tolfenamic Acid M5B diffusion extracellular to periplasm (TLF_A_M5Btex)
   Tolfenamic Acid M5B [extracellular space] ⇌ Tolfenamic Acid M5B [periplasm]

1072. Glucuronate transport in via proton symport Tolfenamic Acid M5B, periplasmatic (TLF_A_M5Bt2pp)
   H+ [periplasm] + Tolfenamic Acid M5B [periplasm] → H+ [cytosol] + Tolfenamic Acid M5B [cytosol]

1073. N-(2-Methyl-3-Chloro-5-Hydroxyphenyl)-Anthranilic Acid  diffusion extracellular to periplasm (TLF_A_M5tex)
   N-(2-Methyl-3-Chloro-5-Hydroxyphenyl)-Anthranilic Acid [extracellular space] ⇌ N-(2-Methyl-3-Chloro-5-Hydroxyphenyl)-Anthranilic Acid [periplasm]

1074. Glucuronate transport in via proton symport N-(2-Methyl-3-Chloro-5-Hydroxyphenyl)-Anthranilic Acid, periplasmatic (TLF_A_M5t2pp)
   H+ [periplasm] + N-(2-Methyl-3-Chloro-5-Hydroxyphenyl)-Anthranilic Acid [periplasm] → H+ [cytosol] + N-(2-Methyl-3-Chloro-5-Hydroxyphenyl)-Anthranilic Acid [cytosol]

1075. beta-glucuronidase reaction product export N-(2-Methyl-3-Chloro-5-Hydroxyphenyl)-Anthranilic Acid, periplasmatic (TLF_A_M5tepp)
   N-(2-Methyl-3-Chloro-5-Hydroxyphenyl)-Anthranilic Acid [cytosol] → N-(2-Methyl-3-Chloro-5-Hydroxyphenyl)-Anthranilic Acid [periplasm]

1076. N-(2-Carboxy-3-Chlorophenyl)-Anthranilic Acid  diffusion extracellular to periplasm (TLF_A_M6tex)
   N-(2-Carboxy-3-Chlorophenyl)-Anthranilic Acid [extracellular space] ⇌ N-(2-Carboxy-3-Chlorophenyl)-Anthranilic Acid [periplasm]

1077. Glucuronate transport in via proton symport N-(2-Carboxy-3-Chlorophenyl)-Anthranilic Acid, periplasmatic (TLF_A_M6t2pp)
   H+ [periplasm] + N-(2-Carboxy-3-Chlorophenyl)-Anthranilic Acid [periplasm] → H+ [cytosol] + N-(2-Carboxy-3-Chlorophenyl)-Anthranilic Acid [cytosol]

1078. N-(2-Methyl-3-Chloro-4-Metoxyphenyl)-Anthranilic Acid  diffusion extracellular to periplasm (TLF_A_M9tex)
   N-(2-Methyl-3-Chloro-4-Metoxyphenyl)-Anthranilic Acid [extracellular space] ⇌ N-(2-Methyl-3-Chloro-4-Metoxyphenyl)-Anthranilic Acid [periplasm]

1079. Glucuronate transport in via proton symport N-(2-Methyl-3-Chloro-4-Metoxyphenyl)-Anthranilic Acid, periplasmatic (TLF_A_M9t2pp)
   H+ [periplasm] + N-(2-Methyl-3-Chloro-4-Metoxyphenyl)-Anthranilic Acid [periplasm] → H+ [cytosol] + N-(2-Methyl-3-Chloro-4-Metoxyphenyl)-Anthranilic Acid [cytosol]

1080. beta-glucuronidase reaction product export Tolfenamic Acid, periplasmatic (TLF_Atepp)
   Tolfenamic Acid [cytosol] → Tolfenamic Acid [periplasm]

1081. Tolfenamic Acid diffusion extracellular to periplasm (TLF_Atex)
   Tolfenamic Acid [extracellular space] ⇌ Tolfenamic Acid [periplasm]

1082. Telmisartan Glucuronide diffusion extracellular to periplasm (TLMS_GLCtex)
   Telmisartan Glucuronide [extracellular space] ⇌ Telmisartan Glucuronide [periplasm]

1083. Glucuronate transport in via proton symport Telmisartan Glucuronide, periplasmatic (TLMS_GLCt2pp)
   H+ [periplasm] + Telmisartan Glucuronide [periplasm] → H+ [cytosol] + Telmisartan Glucuronide [cytosol]

1084. beta-glucuronidase reaction product export Telmisartan, periplasmatic (TLMStepp)
   Telmisartan [cytosol] → Telmisartan [periplasm]

1085. Telmisartan diffusion extracellular to periplasm (TLMStex)
   Telmisartan [extracellular space] ⇌ Telmisartan [periplasm]

1086. beta-glucuronidase reaction product export thiomethyl-conjugate-acetaminophen, periplasmatic (TMACMPtepp)
   thiomethyl-conjugate-acetaminophen [cytosol] → thiomethyl-conjugate-acetaminophen [periplasm]

1087. thiomethyl-conjugate-acetaminophen diffusion extracellular to periplasm (TMACMPtex)
   thiomethyl-conjugate-acetaminophen [extracellular space] ⇌ thiomethyl-conjugate-acetaminophen [periplasm]

1088. Trimethylamine N-oxide diffusion extracellular to periplasm (TMAOtex)
   Trimethylamine N-oxide [extracellular space] ⇌ Trimethylamine N-oxide [periplasm]

1089. trimethylamine diffusion extracellular to periplasm (TMAtex)
   trimethylamine [extracellular space] ⇌ trimethylamine [periplasm]

1090. Tolcapone N-Acetyl Amino Glucuronide diffusion extracellular to periplasm (TOLCP_AC_GLCtex)
   Tolcapone N-Acetyl Amino Glucuronide [extracellular space] ⇌ Tolcapone N-Acetyl Amino Glucuronide [periplasm]

1091. Glucuronate transport in via proton symport Tolcapone N-Acetyl Amino Glucuronide, periplasmatic (TOLCP_AC_GLCt2pp)
   H+ [periplasm] + Tolcapone N-Acetyl Amino Glucuronide [periplasm] → H+ [cytosol] + Tolcapone N-Acetyl Amino Glucuronide [cytosol]

1092. beta-glucuronidase reaction product export Tolcapone N-Acetyl Amino Metabolite, periplasmatic (TOLCP_ACtepp)
   Tolcapone N-Acetyl Amino Metabolite [cytosol] → Tolcapone N-Acetyl Amino Metabolite [periplasm]

1093. Tolcapone N-Acetyl Amino Metabolite diffusion extracellular to periplasm (TOLCP_ACtex)
   Tolcapone N-Acetyl Amino Metabolite [extracellular space] ⇌ Tolcapone N-Acetyl Amino Metabolite [periplasm]

1094. Tolcapone Amine Glucuronide diffusion extracellular to periplasm (TOLCP_AM_GLCtex)
   Tolcapone Amine Glucuronide [extracellular space] ⇌ Tolcapone Amine Glucuronide [periplasm]

1095. Glucuronate transport in via proton symport Tolcapone Amine Glucuronide, periplasmatic (TOLCP_AM_GLCt2pp)
   H+ [periplasm] + Tolcapone Amine Glucuronide [periplasm] → H+ [cytosol] + Tolcapone Amine Glucuronide [cytosol]

1096. beta-glucuronidase reaction product export Tolcapone Amine Derivative, periplasmatic (TOLCP_AMtepp)
   Tolcapone Amine Derivative [cytosol] → Tolcapone Amine Derivative [periplasm]

1097. Tolcapone Amine Derivative diffusion extracellular to periplasm (TOLCP_AMtex)
   Tolcapone Amine Derivative [extracellular space] ⇌ Tolcapone Amine Derivative [periplasm]

1098. Tolcapone 3-Beta-D-Glucuronide diffusion extracellular to periplasm (TOLCP_GLCtex)
   Tolcapone 3-Beta-D-Glucuronide [extracellular space] ⇌ Tolcapone 3-Beta-D-Glucuronide [periplasm]

1099. Glucuronate transport in via proton symport Tolcapone 3-Beta-D-Glucuronide, periplasmatic (TOLCP_GLCt2pp)
   H+ [periplasm] + Tolcapone 3-Beta-D-Glucuronide [periplasm] → H+ [cytosol] + Tolcapone 3-Beta-D-Glucuronide [cytosol]

1100. beta-glucuronidase reaction product export Tolcapone?Ñ?è, periplasmatic (TOLCPtepp)
   Tolcapone [cytosol] → Tolcapone [periplasm]

1101. Tolcapone?Ñ?è diffusion extracellular to periplasm (TOLCPtex)
   Tolcapone [extracellular space] ⇌ Tolcapone [periplasm]

1102. beta-glucuronidase reaction product export Tempol Hydroxylamine, periplasmatic (TPNOHtepp)
   Tempol Hydroxylamine [cytosol] → Tempol Hydroxylamine [periplasm]

1103. Tempol Hydroxylamine diffusion extracellular to periplasm (TPNOHtex)
   Tempol Hydroxylamine [extracellular space] ⇌ Tempol Hydroxylamine [periplasm]

1104. Tempol 1-O-Glucuronide And 4-O-Glucoside diffusion extracellular to periplasm (TPNO_1GLC_4Gtex)
   Tempol 1-O-Glucuronide And 4-O-Glucoside [extracellular space] ⇌ Tempol 1-O-Glucuronide And 4-O-Glucoside [periplasm]

1105. Glucuronate transport in via proton symport Tempol 1-O-Glucuronide And 4-O-Glucoside, periplasmatic (TPNO_1GLC_4Gt2pp)
   H+ [periplasm] + Tempol 1-O-Glucuronide And 4-O-Glucoside [periplasm] → H+ [cytosol] + Tempol 1-O-Glucuronide And 4-O-Glucoside [cytosol]

1106. Tempol 4-O-Glucuronide diffusion extracellular to periplasm (TPNO_4GLCtex)
   Tempol 4-O-Glucuronide [extracellular space] ⇌ Tempol 4-O-Glucuronide [periplasm]

1107. Glucuronate transport in via proton symport Tempol 4-O-Glucuronide, periplasmatic (TPNO_4GLCt2pp)
   H+ [periplasm] + Tempol 4-O-Glucuronide [periplasm] → H+ [cytosol] + Tempol 4-O-Glucuronide [cytosol]

1108. beta-glucuronidase reaction product export Tempol 4-O-Glucoside, periplasmatic (TPNO_4Gtepp)
   Tempol 4-O-Glucoside [cytosol] → Tempol 4-O-Glucoside [periplasm]

1109. Tempol 4-O-Glucoside diffusion extracellular to periplasm (TPNO_4Gtex)
   Tempol 4-O-Glucoside [extracellular space] ⇌ Tempol 4-O-Glucoside [periplasm]

1110. Trehalose diffusion extracellular to periplasm (TREtex)
   Trehalose [extracellular space] ⇌ Trehalose [periplasm]

1111. trehalose transport via PEP:Pyr PTS, periplasmatic (TREptspp), EC 2.7.1.69
   Phosphoenolpyruvate [cytosol] + Trehalose [periplasm] → Pyruvate [cytosol] + alpha,alpha-Trehalose 6-phosphate [cytosol]

1112. L-tryptophan diffusion extracellular to periplasm (TRP_Ltex)
   L-tryptophan [extracellular space] ⇌ L-tryptophan [periplasm]

1113. L-tryptophan reversible transport via proton symport, periplasmatic (TRPt2rpp)
   H+ [periplasm] + L-tryptophan [periplasm] ⇌ H+ [cytosol] + L-tryptophan [cytosol]

1114. thiomethyl-sulphoxide-acetaminophen-glucuronide diffusion extracellular to periplasm (TSACMGLUCtex)
   thiomethyl-sulphoxide-acetaminophen-glucuronide [extracellular space] ⇌ thiomethyl-sulphoxide-acetaminophen-glucuronide [periplasm]

1115. Glucuronate transport in via proton symport thiomethyl-sulphoxide-acetaminophen-glucuronide, periplasmatic (TSACMGLUCt2pp)
   H+ [periplasm] + thiomethyl-sulphoxide-acetaminophen-glucuronide [periplasm] → H+ [cytosol] + thiomethyl-sulphoxide-acetaminophen-glucuronide [cytosol]

1116. thiosulfate(2-) diffusion extracellular to periplasm (TSULtex)
   thiosulfate(2-) [extracellular space] ⇌ thiosulfate(2-) [periplasm]

1117. thiosulfate transport via ABC system, periplasmatic (TSULabcpp), EC 3.6.3.25
   ATP [cytosol] + H2O [cytosol] + thiosulfate(2-) [periplasm] → ADP [cytosol] + H+ [cytosol] + phosphate [cytosol] + thiosulfate(2-) [cytosol]

1118. tetradecanoate (n-C14:0) diffusion extracellular to periplasm (TTDCAtex)
   tetradecanoate (n-C14:0) [extracellular space] ⇌ tetradecanoate (n-C14:0) [periplasm]

1119. Tetradecanoate transport via proton symport, periplasmatic (TTDCAt2pp)
   H+ [periplasm] + tetradecanoate (n-C14:0) [periplasm] → H+ [cytosol] + tetradecanoate (n-C14:0) [cytosol]

1120. L-tyrosine diffusion extracellular to periplasm (TYR_Ltex)
   L-tyrosine [extracellular space] ⇌ L-tyrosine [periplasm]

1121. L-tyrosine reversible transport via proton symport, periplasmatic (TYRt2rpp)
   H+ [periplasm] + L-tyrosine [periplasm] ⇌ H+ [cytosol] + L-tyrosine [cytosol]

1122. uracil diffusion extracellular to periplasm (URAtex)
   uracil [extracellular space] ⇌ uracil [periplasm]

1123. uracil transport in via proton symport, periplasmatic (URAt2pp)
   H+ [periplasm] + uracil [periplasm] → H+ [cytosol] + uracil [cytosol]

1124. Uridine diffusion extracellular to periplasm (URItex)
   Uridine [extracellular space] ⇌ Uridine [periplasm]

1125. Uridine Transport in via Proton Symport Reversible, periplasmatic (URIt2rpp)
   H+ [periplasm] + Uridine [periplasm] ⇌ H+ [cytosol] + Uridine [cytosol]

1126. Uridine Transport in via Sodium Symport, periplasmatic (URIt4pp)
   Sodium [periplasm] + Uridine [periplasm] → Sodium [cytosol] + Uridine [cytosol]

1127. L-valine diffusion extracellular to periplasm (VAL_Ltex)
   L-valine [extracellular space] ⇌ L-valine [periplasm]

1128. L-valine transport via ABC system, periplasmatic (VALabcpp)
   ATP [cytosol] + H2O [cytosol] + L-valine [periplasm] → ADP [cytosol] + H+ [cytosol] + phosphate [cytosol] + L-valine [cytosol]

1129. L-valine reversible transport via proton symport, periplasmatic (VALt2rpp)
   H+ [periplasm] + L-valine [periplasm] ⇌ H+ [cytosol] + L-valine [cytosol]

1130. L-Valine Transport in via Sodium Symport, periplasmatic (VALt4pp)
   Sodium [periplasm] + L-valine [periplasm] → Sodium [cytosol] + L-valine [cytosol]

1131. Xanthine diffusion extracellular to periplasm (XANtex)
   Xanthine [extracellular space] ⇌ Xanthine [periplasm]

1132. xanthine transport in via proton symport, periplasmatic (XANt2pp)
   H+ [periplasm] + Xanthine [periplasm] → H+ [cytosol] + Xanthine [cytosol]

1133. xanthosine diffusion extracellular to periplasm (XTSNtex)
   xanthosine [extracellular space] ⇌ xanthosine [periplasm]

1134. Xanthosine transport via proton symport (periplasm), periplasmatic (XTSNt2rpp)
   H+ [periplasm] + xanthosine [periplasm] ⇌ H+ [cytosol] + xanthosine [cytosol]

1135. aldehydo-D-xylose diffusion extracellular to periplasm (XYL_Dtex)
   aldehydo-D-xylose [extracellular space] ⇌ aldehydo-D-xylose [periplasm]

1136. D-xylose transport via ABC system, periplasmatic (XYLabcpp)
   ATP [cytosol] + H2O [cytosol] + aldehydo-D-xylose [periplasm] → ADP [cytosol] + H+ [cytosol] + phosphate [cytosol] + aldehydo-D-xylose [cytosol]

1137. D-Xylose Reversible Transport, periplasmatic (XYLtpp)
   aldehydo-D-xylose [periplasm] ⇌ aldehydo-D-xylose [cytosol]

1138. Zinc diffusion extracellular to periplasm (ZN2tex)
   Zinc [extracellular space] ⇌ Zinc [periplasm]

1139. zinc transport via ABC system, periplasmatic (ZNabcpp), EC 3.6.3.5
   ATP [cytosol] + H2O [cytosol] + Zinc [periplasm] → ADP [cytosol] + H+ [cytosol] + phosphate [cytosol] + Zinc [cytosol]